L-valine degradation III (oxidative Stickland reaction) in an organism or community that the file does not name
Subsystem of L_lactis_NZ9000 (DriesClose/Validation-PaRMMoSaHN), a genome-scale metabolic model of an organism or community that the file does not name. It holds 3 reactions and 1 gene.

- 2-Oxoglutarate + L-Leucine <-> L-Glutamate + 4MOP in the cytosol. L-Leucine:2-oxoglutarate aminotransferase (EC 2.6.1.42), encoded by KDHFCO_06155. KEGG R01090; MetaNetX MNXR96229.
- 2-Oxoglutarate + L-Valine <-> L-Glutamate + 3-Methyl-2-oxobutanoate in the cytosol. L-Valine:2-oxoglutarate aminotransferase (EC 2.6.1.42), encoded by KDHFCO_06155. KEGG R01214; MetaNetX MNXR96230.
- 2-Oxoglutarate + L-Isoleucine <-> L-Glutamate + 3MOP in the cytosol. L-Isoleucine:2-oxoglutarate aminotransferase (EC 2.6.1.42), encoded by KDHFCO_06155. KEGG R02199; MetaNetX MNXR96228.